Selenocompound metabolism - Chlamydia trachomatis D-LC
KEGG pathway ctf00450
Organism: Chlamydia trachomatis D-LC (Prokaryotes > Bacteria > Chlamydiota > Chlamydia)
Projected from a reference pathway through KEGG orthologs, so not all of it need apply to this organism.
Class: Metabolism > Metabolism of other amino acids

Reactions
* L-Selenocysteine => L-Alanine + Hydrogen selenide. L-Selenocysteine + Reduced acceptor <=> Hydrogen selenide + L-Alanine + Acceptor (R03599, EC 4.4.1.16). Catalysed by cysteine desulfurase / selenocysteine lyase: yfhO_1 (CTDLC_0687).
* L-Selenomethionine => Selenomethionyl-tRNA(Met). ATP + L-Selenomethionine + tRNA(Met) <=> AMP + Diphosphate + Selenomethionyl-tRNA(Met) (R04773, EC 6.1.1.10). Catalysed by methionyl-tRNA synthetase: metG (CTDLC_0032).
* Selenite => Hydrogen selenide. Hydrogen selenide + 3 NADP+ + 3 H2O <=> Selenite + 3 NADPH + 5 H+ (R03596, EC 1.8.1.9). Catalysed by thioredoxin reductase (NADPH): trxB (CTDLC_0099).
* Methylselenic acid => Methaneselenol. 2 NADPH + 2 H+ + Methylselenic acid <=> 2 NADP+ + 2 H2O + Methaneselenol (R09372, EC 1.8.1.9). Catalysed by thioredoxin reductase (NADPH): trxB.
